One subsystem of pso_input (HerbertYao/algal-pcFBA), a genome-scale metabolic model of Chlamydomonas reinhardtii: 3 reactions and 9 genes.

1. acetyl-CoA carboxylase (biotin-dependent)
   Acetyl-CoA [mitochondria] + Carboxybiotin-carboxyl-carrier protein [mitochondria] + H+ [mitochondria] + 4.2735 enzyme_ACCOACm ⇌ Holo-[carboxylase] [mitochondria] + Malonyl-CoA [mitochondria] + 4.2735 enzyme_ACCOACm_rev
   Genes: Cre17.g715250.t1.2 and (Cre12.g484000.t1.2 or Cre12.g519100.t1.2 or Cre08.g359350.t1.2)

2. biotin carboxylase
   ATP [mitochondria] + Holo-[carboxylase] [mitochondria] + Bicarbonate [mitochondria] + 4.2735 enzyme_BTNCm → ADP [mitochondria] + Carboxybiotin-carboxyl-carrier protein [mitochondria] + H+ [mitochondria] + Phosphate [mitochondria] + 4.2735 enzyme_BTNCm_rev
   Genes: Cre08.g359350.t1.2 and (Cre08.g373050.t1.1 or Cre17.g715250.t1.2)

3. malonyl-CoA:[acyl-carrier-protein] S-malonyltransferase, EC 2.3.1.-, 2.3.1.0, 2.3.1.39
   acyl carrier protein [mitochondria] + Malonyl-CoA [mitochondria] + 4.2735 enzyme_MCOATAm ⇌ CoA [mitochondria] + Malonyl-[acyl-carrier protein] [mitochondria] + 4.2735 enzyme_MCOATAm_rev
   Genes: Cre13.g577100.t1.2 and (Cre14.g621650.t1.1 or Cre17.g722150.t1.2 or Cre02.g088250.t1.2)

Genes: Cre17.g715250.t1.2, Cre12.g484000.t1.2, Cre12.g519100.t1.2, Cre08.g359350.t1.2, Cre13.g577100.t1.2, Cre14.g621650.t1.1, Cre17.g722150.t1.2, Cre02.g088250.t1.2, Cre08.g373050.t1.1

Subsystem: Fatty acid biosynthesis